A KEGG organism pathway
Organism: Coniophora puteana (Eukaryotes > Fungi > Basidiomycetes > Agaricomycetes) (part 3 of 9)
Derived from the reference map by orthology, which does not show that the pathway is active here.

Reaction sequence 45 (genes listed for only part of it)
Step 10: 2-trans-Dodecenoyl-CoA <=> (S)-3-Hydroxydodecanoyl-CoA. (S)-3-Hydroxydodecanoyl-CoA <=> 2-trans-Dodecenoyl-CoA + H2O (R04170, EC 4.2.1.17). Catalysed by enoyl-CoA hydratase: CONPUDRAFT_135940.
Step 11: (S)-3-Hydroxydodecanoyl-CoA <=> 3-Oxododecanoyl-CoA. Reaction R04741. No gene is listed for this step.
Step 12: 3-Oxododecanoyl-CoA <=> Decanoyl-CoA + Acetyl-CoA. Decanoyl-CoA + Acetyl-CoA <=> CoA + 3-Oxododecanoyl-CoA (R04742, EC 2.3.1.16). Catalysed by acetyl-CoA acyltransferase 1: CONPUDRAFT_115658, CONPUDRAFT_138184, CONPUDRAFT_45957.
Step 13: Decanoyl-CoA <=> trans-Dec-2-enoyl-CoA. Decanoyl-CoA + FAD <=> trans-Dec-2-enoyl-CoA + FADH2 (R04754, EC 1.3.3.6, 1.3.8.7). Catalysed by acyl-CoA oxidase: CONPUDRAFT_111710, CONPUDRAFT_130286, CONPUDRAFT_137955; acyl-CoA dehydrogenase: CONPUDRAFT_103203.
Step 14: trans-Dec-2-enoyl-CoA <=> (S)-Hydroxydecanoyl-CoA. (S)-Hydroxydecanoyl-CoA <=> trans-Dec-2-enoyl-CoA + H2O (R04744, EC 4.2.1.17). Catalysed by enoyl-CoA hydratase: CONPUDRAFT_135940.
Step 15: (S)-Hydroxydecanoyl-CoA <=> 3-Oxodecanoyl-CoA. Reaction R04743. No gene is listed for this step.
Step 16: 3-Oxodecanoyl-CoA <=> Octanoyl-CoA + Acetyl-CoA. Octanoyl-CoA + Acetyl-CoA <=> CoA + 3-Oxodecanoyl-CoA (R03778, EC 2.3.1.16). Catalysed by acetyl-CoA acyltransferase 1: CONPUDRAFT_115658, CONPUDRAFT_138184, CONPUDRAFT_45957.
Step 17: Octanoyl-CoA <=> trans-Oct-2-enoyl-CoA. Octanoyl-CoA + FAD <=> trans-Oct-2-enoyl-CoA + FADH2 (R03777, EC 1.3.3.6, 1.3.8.7). Catalysed by acyl-CoA oxidase: CONPUDRAFT_111710, CONPUDRAFT_130286, CONPUDRAFT_137955; acyl-CoA dehydrogenase: CONPUDRAFT_103203.
Step 18: trans-Oct-2-enoyl-CoA <=> (S)-3-Hydroxyoctanoyl-CoA. (S)-3-Hydroxyoctanoyl-CoA <=> trans-Oct-2-enoyl-CoA + H2O (R04746, EC 4.2.1.17). Catalysed by enoyl-CoA hydratase: CONPUDRAFT_135940.
Step 19: (S)-3-Hydroxyoctanoyl-CoA <=> 3-Oxooctanoyl-CoA. Reaction R04745. No gene is listed for this step.
Step 20: 3-Oxooctanoyl-CoA <=> Hexanoyl-CoA + Acetyl-CoA. Hexanoyl-CoA + Acetyl-CoA <=> CoA + 3-Oxooctanoyl-CoA (R04747, EC 2.3.1.16). Catalysed by acetyl-CoA acyltransferase 1: CONPUDRAFT_115658, CONPUDRAFT_138184, CONPUDRAFT_45957.
Step 21: Hexanoyl-CoA <=> trans-Hex-2-enoyl-CoA. Hexanoyl-CoA + FAD <=> trans-Hex-2-enoyl-CoA + FADH2 (R04751, EC 1.3.3.6, 1.3.8.5, 1.3.8.7). Catalysed by acyl-CoA oxidase: CONPUDRAFT_111710, CONPUDRAFT_130286, CONPUDRAFT_137955; acyl-CoA dehydrogenase: CONPUDRAFT_103203; short-chain 2-methylacyl-CoA dehydrogenase: CONPUDRAFT_81604.
Step 22: trans-Hex-2-enoyl-CoA <=> (S)-Hydroxyhexanoyl-CoA. (S)-Hydroxyhexanoyl-CoA <=> trans-Hex-2-enoyl-CoA + H2O (R04749, EC 4.2.1.17). Catalysed by enoyl-CoA hydratase: CONPUDRAFT_135940.
Step 23: (S)-Hydroxyhexanoyl-CoA <=> 3-Oxohexanoyl-CoA. Reaction R04748. No gene is listed for this step.
Step 24: 3-Oxohexanoyl-CoA <=> Butanoyl-CoA + Acetyl-CoA. Acetyl-CoA + Butanoyl-CoA <=> CoA + 3-Oxohexanoyl-CoA (R01177, EC 2.3.1.16, 2.3.1.9). Catalysed by acetyl-CoA C-acetyltransferase: CONPUDRAFT_89801; acetyl-CoA acyltransferase 1: CONPUDRAFT_115658, CONPUDRAFT_138184, CONPUDRAFT_45957.
Step 25: Butanoyl-CoA <=> Crotonoyl-CoA. Butanoyl-CoA + FAD <=> FADH2 + Crotonoyl-CoA (R01175, EC 1.3.3.6, 1.3.8.7). Catalysed by acyl-CoA oxidase: CONPUDRAFT_111710, CONPUDRAFT_130286, CONPUDRAFT_137955; acyl-CoA dehydrogenase: CONPUDRAFT_103203; short-chain 2-methylacyl-CoA dehydrogenase: CONPUDRAFT_81604.
Step 26: Crotonoyl-CoA <=> (S)-3-Hydroxybutanoyl-CoA. (S)-3-Hydroxybutanoyl-CoA <=> Crotonoyl-CoA + H2O (R03026, EC 4.2.1.17). Catalysed by enoyl-CoA hydratase: CONPUDRAFT_135940.
Step 27: (S)-3-Hydroxybutanoyl-CoA <=> Acetoacetyl-CoA. Reaction R01975. No gene is listed for this step.
Step 28: Acetoacetyl-CoA <=> Acetyl-CoA. 2 Acetyl-CoA <=> CoA + Acetoacetyl-CoA (R00238, EC 2.3.1.16, 2.3.1.9). Catalysed by acetyl-CoA C-acetyltransferase: CONPUDRAFT_89801; acetyl-CoA acyltransferase 1: CONPUDRAFT_115658, CONPUDRAFT_138184, CONPUDRAFT_45957.

Reaction sequence 46
Step 1: Dolichyl phosphate <=> N-Acetyl-D-glucosaminyldiphosphodolichol. UDP-N-acetyl-alpha-D-glucosamine + Dolichyl phosphate <=> UMP + N-Acetyl-D-glucosaminyldiphosphodolichol (R05969, EC 2.7.8.15). Catalysed by UDP-N-acetylglucosamine--dolichyl-phosphate N-acetylglucosaminephosphotransferase: CONPUDRAFT_123723.
Step 2: N-Acetyl-D-glucosaminyldiphosphodolichol <=> N,N'-Chitobiosyldiphosphodolichol. UDP-N-acetyl-D-glucosamine + N-Acetyl-D-glucosaminyldiphosphodolichol <=> UDP + N,N'-Chitobiosyldiphosphodolichol (R05970, EC 2.4.1.141). Catalysed by beta-1,4-N-acetylglucosaminyltransferase: CONPUDRAFT_79750.
Step 3: N,N'-Chitobiosyldiphosphodolichol <=> (GlcNAc)2 (Man)1 (PP-Dol)1. GDP-D-mannose + N,N'-Chitobiosyldiphosphodolichol <=> GDP + G00003 (R05972, EC 2.4.1.142). Catalysed by beta-1,4-mannosyltransferase: CONPUDRAFT_94665.
Step 4: (GlcNAc)2 (Man)1 (PP-Dol)1 <=> (GlcNAc)2 (Man)2 (PP-Dol)1. GDP-D-mannose + G00003 <=> GDP + G00004 (R05973, EC 2.4.1.132). Catalysed by alpha-1,3/alpha-1,6-mannosyltransferase: CONPUDRAFT_118510.
Step 5: (GlcNAc)2 (Man)2 (PP-Dol)1 <=> (GlcNAc)2 (Man)3 (PP-Dol)1. GDP-D-mannose + G00004 <=> GDP + G00005 (R06238, EC 2.4.1.257). Catalysed by alpha-1,3/alpha-1,6-mannosyltransferase: CONPUDRAFT_118510.
Step 6: (GlcNAc)2 (Man)3 (PP-Dol)1 <=> (GlcNAc)2 (Man)4 (PP-Dol)1. G00005 + GDP-D-mannose <=> G10526 + GDP (R06127, EC 2.4.1.131). Catalysed by alpha-1,2-mannosyltransferase: CONPUDRAFT_56662.
Step 7: (GlcNAc)2 (Man)4 (PP-Dol)1 <=> (GlcNAc)2 (Man)5 (PP-Dol)1. G10526 + GDP-D-mannose <=> G00006 + GDP (R06128, EC 2.4.1.131). Catalysed by alpha-1,2-mannosyltransferase: CONPUDRAFT_56662.
Step 8: (GlcNAc)2 (Man)5 (PP-Dol)1 <=> (GlcNAc)2 (Man)6 (PP-Dol)1. Dolichyl phosphate D-mannose + G00006 <=> Dolichyl phosphate + G10595 (R06258, EC 2.4.1.258). Catalysed by alpha-1,3-mannosyltransferase: CONPUDRAFT_48179.
Step 9: (GlcNAc)2 (Man)6 (PP-Dol)1 <=> (GlcNAc)2 (Man)7 (PP-Dol)1. Dolichyl phosphate D-mannose + G10595 <=> Dolichyl phosphate + G10596 (R06259, EC 2.4.1.259). Catalysed by alpha-1,2-mannosyltransferase: CONPUDRAFT_161625.
Step 10: (GlcNAc)2 (Man)7 (PP-Dol)1 <=> (GlcNAc)2 (Man)8 (PP-Dol)1. Dolichyl phosphate D-mannose + G10596 <=> Dolichyl phosphate + G10597 (R06260, EC 2.4.1.260). Catalysed by alpha-1,6-mannosyltransferase: CONPUDRAFT_151427.
Step 11: (GlcNAc)2 (Man)8 (PP-Dol)1 <=> (GlcNAc)2 (Man)9 (PP-Dol)1. Dolichyl phosphate D-mannose + G10597 <=> Dolichyl phosphate + G00007 (R06261, EC 2.4.1.261). Catalysed by alpha-1,2-mannosyltransferase: CONPUDRAFT_161625.
Step 12: From the substrate of step 1: Dolichyl phosphate <=> Dolichyl beta-D-glucosyl phosphate. UDP-glucose + Dolichyl phosphate <=> UDP + Dolichyl beta-D-glucosyl phosphate (R01005, EC 2.4.1.117). Catalysed by dolichyl-phosphate beta-glucosyltransferase: CONPUDRAFT_132035.
Step 13: Dolichyl beta-D-glucosyl phosphate + (GlcNAc)2 (Man)9 (PP-Dol)1 <=> (Glc)1 (GlcNAc)2 (Man)9 (PP-Dol)1. Dolichyl D-glucosyl phosphate + G00007 <=> Dolichyl phosphate + G10598 (R06262, EC 2.4.1.267). Catalysed by alpha-1,3-glucosyltransferase: CONPUDRAFT_90366.
Step 14: (Glc)1 (GlcNAc)2 (Man)9 (PP-Dol)1 <=> (Glc)2 (GlcNAc)2 (Man)9 (PP-Dol)1. Dolichyl D-glucosyl phosphate + G10598 <=> Dolichyl phosphate + G10599 (R06263, EC 2.4.1.265). Catalysed by alpha-1,3-glucosyltransferase: CONPUDRAFT_54920.
Step 15: (Glc)2 (GlcNAc)2 (Man)9 (PP-Dol)1 <=> (Glc)3 (GlcNAc)2 (Man)9 (PP-Dol)1. Dolichyl D-glucosyl phosphate + G10599 <=> Dolichyl phosphate + G00008 (R06264, EC 2.4.1.256). Catalysed by alpha-1,2-glucosyltransferase: CONPUDRAFT_45145.

Reaction sequence 47
Step 1: Acetyl-CoA + Oxaloacetate <=> Citrate. Reaction R00351 (CONPUDRAFT_120102, CONPUDRAFT_79711), as in step 1 of reaction sequence 8.
Step 2: Citrate <=> Isocitrate. Reaction R01325 (CONPUDRAFT_63911), as in step 2 of reaction sequence 8. Then: Reaction R01900 (CONPUDRAFT_63911), as in step 2 of reaction sequence 8. Alternatively: Reaction R01324 (CONPUDRAFT_63911), as in step 2 of reaction sequence 8.
Step 3: Isocitrate <=> 2-Oxoglutarate. Reaction R01899 (CONPUDRAFT_83027), as in step 3 of reaction sequence 8. Then: Reaction R00268 (CONPUDRAFT_83027), as in step 3 of reaction sequence 8. Alternatively: Reaction R00267 (CONPUDRAFT_83027), as in step 3 of reaction sequence 8. Alternatively: Reaction R00709 (CONPUDRAFT_164768, CONPUDRAFT_89570), as in step 3 of reaction sequence 8.
Step 4: 2-Oxoglutarate + Enzyme N6-(lipoyl)lysine => [Dihydrolipoyllysine-residue succinyltransferase] S-succinyldihydrolipoyllysine. 2-Oxoglutarate + Thiamin diphosphate <=> 3-Carboxy-1-hydroxypropyl-ThPP + CO2 (R00621, EC 1.2.4.2). Catalysed by 2-oxoglutarate dehydrogenase E1 component: CONPUDRAFT_120732, CONPUDRAFT_124320. Then: 3-Carboxy-1-hydroxypropyl-ThPP + Enzyme N6-(lipoyl)lysine <=> [Dihydrolipoyllysine-residue succinyltransferase] S-succinyldihydrolipoyllysine + Thiamin diphosphate (R03316, EC 1.2.4.2). Catalysed by 2-oxoglutarate dehydrogenase E1 component: CONPUDRAFT_120732, CONPUDRAFT_124320. Alternatively: 2-Oxoglutarate + Enzyme N6-(lipoyl)lysine <=> [Dihydrolipoyllysine-residue succinyltransferase] S-succinyldihydrolipoyllysine + CO2 (R01700, EC 1.2.4.2). Catalysed by 2-oxoglutarate dehydrogenase E1 component: CONPUDRAFT_120732, CONPUDRAFT_124320.
Step 5: [Dihydrolipoyllysine-residue succinyltransferase] S-succinyldihydrolipoyllysine => Succinyl-CoA + Enzyme N6-(dihydrolipoyl)lysine. Succinyl-CoA + Enzyme N6-(dihydrolipoyl)lysine <=> CoA + [Dihydrolipoyllysine-residue succinyltransferase] S-succinyldihydrolipoyllysine (R02570, EC 2.3.1.61). Catalysed by 2-oxoglutarate dehydrogenase E2 component (dihydrolipoamide succinyltransferase): CONPUDRAFT_83861.
Step 6: Enzyme N6-(dihydrolipoyl)lysine <=> Enzyme N6-(lipoyl)lysine. Enzyme N6-(dihydrolipoyl)lysine + NAD+ <=> Enzyme N6-(lipoyl)lysine + NADH + H+ (R07618, EC 1.8.1.4). Catalysed by dihydrolipoyl dehydrogenase: CONPUDRAFT_93349.
Step 7: Succinyl-CoA <=> Succinate. GTP + Succinate + CoA <=> GDP + Orthophosphate + Succinyl-CoA (R00432, EC 6.2.1.4). Catalysed by succinyl-CoA synthetase alpha subunit: CONPUDRAFT_86747; succinyl-CoA synthetase beta subunit: CONPUDRAFT_78780. Alternatively: ITP + Succinate + CoA <=> IDP + Orthophosphate + Succinyl-CoA (R00727, EC 6.2.1.4). Catalysed by succinyl-CoA synthetase alpha subunit: CONPUDRAFT_86747; succinyl-CoA synthetase beta subunit: CONPUDRAFT_78780.
Step 8: Succinate <=> Fumarate. Quinone + Succinate <=> Hydroquinone + Fumarate (R02164, EC 1.3.5.1). Catalysed by succinate dehydrogenase (ubiquinone) flavoprotein subunit: CONPUDRAFT_79706; succinate dehydrogenase (ubiquinone) iron-sulfur subunit: CONPUDRAFT_131659; succinate dehydrogenase (ubiquinone) cytochrome b560 subunit: CONPUDRAFT_99408.
Step 9: Fumarate <=> (S)-Malate. (S)-Malate <=> Fumarate + H2O (R01082, EC 4.2.1.2). Catalysed by fumarate hydratase, class II: CONPUDRAFT_78898.
Step 10: (S)-Malate <=> Oxaloacetate. Reaction R00342 (CONPUDRAFT_136560, CONPUDRAFT_157993), as in step 6 of reaction sequence 14.

Reaction sequence 48 (genes listed for only part of it)
Step 1: GTP <=> Formamidopyrimidine nucleoside triphosphate. GTP + H2O <=> Formamidopyrimidine nucleoside triphosphate (R00428, EC 3.5.4.16). Catalysed by GTP cyclohydrolase IA: CONPUDRAFT_89910.
Step 2: Formamidopyrimidine nucleoside triphosphate <=> 2,5-Diaminopyrimidine nucleoside triphosphate. Formamidopyrimidine nucleoside triphosphate + H2O <=> 2,5-Diaminopyrimidine nucleoside triphosphate + Formate (R05046, EC 3.5.4.16). Catalysed by GTP cyclohydrolase IA: CONPUDRAFT_89910.
Step 3: 2,5-Diaminopyrimidine nucleoside triphosphate <=> 2,5-Diamino-6-(5'-triphosphoryl-3',4'-trihydroxy-2'-oxopentyl)-amino-4-oxopyrimidine (R05048, EC 3.5.4.16). Catalysed by GTP cyclohydrolase IA: CONPUDRAFT_89910.
Step 4: 2,5-Diamino-6-(5'-triphosphoryl-3',4'-trihydroxy-2'-oxopentyl)-amino-4-oxopyrimidine <=> 7,8-Dihydroneopterin 3'-triphosphate. 7,8-Dihydroneopterin 3'-triphosphate + H2O <=> 2,5-Diamino-6-(5'-triphosphoryl-3',4'-trihydroxy-2'-oxopentyl)-amino-4-oxopyrimidine (R04639, EC 3.5.4.16). Catalysed by GTP cyclohydrolase IA: CONPUDRAFT_89910.
Step 5: 7,8-Dihydroneopterin 3'-triphosphate <=> Dihydroneopterin phosphate. Reaction R04638. No gene is listed for this step.
Step 6: Dihydroneopterin phosphate <=> 7,8-Dihydroneopterin. Reaction R04621. No gene is listed for this step.
Step 7: 7,8-Dihydroneopterin <=> 6-(Hydroxymethyl)-7,8-dihydropterin. 7,8-Dihydroneopterin <=> Glycolaldehyde + 6-(Hydroxymethyl)-7,8-dihydropterin (R03504, EC 4.1.2.25). Catalysed by dihydroneopterin aldolase / 2-amino-4-hydroxy-6-hydroxymethyldihydropteridine diphosphokinase / dihydropteroate synthase: CONPUDRAFT_166442.
Step 8: 6-(Hydroxymethyl)-7,8-dihydropterin <=> 6-Hydroxymethyl-7,8-dihydropterin diphosphate. ATP + 6-(Hydroxymethyl)-7,8-dihydropterin <=> AMP + 6-Hydroxymethyl-7,8-dihydropterin diphosphate (R03503, EC 2.7.6.3). Catalysed by dihydroneopterin aldolase / 2-amino-4-hydroxy-6-hydroxymethyldihydropteridine diphosphokinase / dihydropteroate synthase: CONPUDRAFT_166442.
Step 9: From the product of step 7: 6-(Hydroxymethyl)-7,8-dihydropterin <=> Dihydropteroate. 6-(Hydroxymethyl)-7,8-dihydropterin + 4-Aminobenzoate <=> Dihydropteroate + H2O (R03066, EC 2.5.1.15). Catalysed by dihydroneopterin aldolase / 2-amino-4-hydroxy-6-hydroxymethyldihydropteridine diphosphokinase / dihydropteroate synthase: CONPUDRAFT_166442.
Step 10: From the product of step 8: 6-Hydroxymethyl-7,8-dihydropterin diphosphate <=> Dihydropteroate. 6-Hydroxymethyl-7,8-dihydropterin diphosphate + 4-Aminobenzoate <=> Diphosphate + Dihydropteroate (R03067, EC 2.5.1.15). Catalysed by dihydroneopterin aldolase / 2-amino-4-hydroxy-6-hydroxymethyldihydropteridine diphosphokinase / dihydropteroate synthase: CONPUDRAFT_166442.
Step 11: Dihydropteroate <=> Dihydrofolate. ATP + Dihydropteroate + L-Glutamate <=> ADP + Orthophosphate + Dihydrofolate (R02237, EC 6.3.2.12, 6.3.2.17). Catalysed by folylpolyglutamate synthase: CONPUDRAFT_103345; dihydrofolate synthase: CONPUDRAFT_103921.
Step 12: Dihydrofolate <=> Tetrahydrofolate. Tetrahydrofolate + NAD+ <=> Dihydrofolate + NADH + H+ (R00936, EC 1.5.1.3). Catalysed by dihydrofolate reductase: CONPUDRAFT_95552. Alternatively: Tetrahydrofolate + NADP+ <=> Dihydrofolate + NADPH + H+ (R00939, EC 1.5.1.3). Catalysed by dihydrofolate reductase: CONPUDRAFT_95552.

Reaction sequence 49 (genes listed for only part of it)
Step 1: 5-Phospho-alpha-D-ribose 1-diphosphate <=> 1-(5-Phospho-D-ribosyl)-ATP. 1-(5-Phospho-D-ribosyl)-ATP + Diphosphate <=> ATP + 5-Phospho-alpha-D-ribose 1-diphosphate (R01071, EC 2.4.2.17). Catalysed by ATP phosphoribosyltransferase: CONPUDRAFT_104908.
Step 2: 1-(5-Phospho-D-ribosyl)-ATP <=> Phosphoribosyl-AMP. 1-(5-Phospho-D-ribosyl)-ATP + H2O <=> Phosphoribosyl-AMP + Diphosphate (R04035, EC 3.6.1.31). Catalysed by phosphoribosyl-ATP pyrophosphohydrolase / phosphoribosyl-AMP cyclohydrolase / histidinol dehydrogenase: CONPUDRAFT_81683.
Step 3: Phosphoribosyl-AMP <=> 5-(5-Phospho-D-ribosylaminoformimino)-1-(5-phosphoribosyl)-imidazole-4-carboxamide. Phosphoribosyl-AMP + H2O <=> 5-(5-Phospho-D-ribosylaminoformimino)-1-(5-phosphoribosyl)-imidazole-4-carboxamide (R04037, EC 3.5.4.19). Catalysed by phosphoribosyl-ATP pyrophosphohydrolase / phosphoribosyl-AMP cyclohydrolase / histidinol dehydrogenase: CONPUDRAFT_81683.
Step 4: 5-(5-Phospho-D-ribosylaminoformimino)-1-(5-phosphoribosyl)-imidazole-4-carboxamide <=> N-(5'-Phospho-D-1'-ribulosylformimino)-5-amino-1-(5''-phospho-D-ribosyl)-4-imidazolecarboxamide (R04640, EC 5.3.1.16). Catalysed by phosphoribosylformimino-5-aminoimidazole carboxamide ribotide isomerase: CONPUDRAFT_64642.
Step 5: N-(5'-Phospho-D-1'-ribulosylformimino)-5-amino-1-(5''-phospho-D-ribosyl)-4-imidazolecarboxamide <=> D-erythro-1-(Imidazol-4-yl)glycerol 3-phosphate. N-(5'-Phospho-D-1'-ribulosylformimino)-5-amino-1-(5''-phospho-D-ribosyl)-4-imidazolecarboxamide + L-Glutamine <=> D-erythro-1-(Imidazol-4-yl)glycerol 3-phosphate + 1-(5'-Phosphoribosyl)-5-amino-4-imidazolecarboxamide + L-Glutamate (R04558, EC 4.3.2.10). Catalysed by imidazole glycerol-phosphate synthase: CONPUDRAFT_86721.
Step 6: D-erythro-1-(Imidazol-4-yl)glycerol 3-phosphate <=> 3-(Imidazol-4-yl)-2-oxopropyl phosphate. Reaction R03457. No gene is listed for this step.
Step 7: 3-(Imidazol-4-yl)-2-oxopropyl phosphate <=> L-Histidinol phosphate. L-Histidinol phosphate + 2-Oxoglutarate <=> 3-(Imidazol-4-yl)-2-oxopropyl phosphate + L-Glutamate (R03243, EC 2.6.1.9). Catalysed by histidinol-phosphate aminotransferase: CONPUDRAFT_157286.
Step 8: L-Histidinol phosphate <=> L-Histidinol. L-Histidinol phosphate + H2O <=> L-Histidinol + Orthophosphate (R03013, EC 3.1.3.15). Catalysed by histidinol-phosphatase (PHP family): CONPUDRAFT_67975.
Step 9: L-Histidinol <=> L-Histidinal. L-Histidinol + NAD+ <=> L-Histidinal + NADH + H+ (R03012, EC 1.1.1.23). Catalysed by phosphoribosyl-ATP pyrophosphohydrolase / phosphoribosyl-AMP cyclohydrolase / histidinol dehydrogenase: CONPUDRAFT_81683.
Step 10: L-Histidinal <=> L-Histidine. L-Histidinal + H2O + NAD+ <=> L-Histidine + NADH + H+ (R01163, EC 1.1.1.23). Catalysed by phosphoribosyl-ATP pyrophosphohydrolase / phosphoribosyl-AMP cyclohydrolase / histidinol dehydrogenase: CONPUDRAFT_81683.

Reaction sequence 50 (genes listed for only part of it)
Step 1: 5-Phospho-alpha-D-ribose 1-diphosphate + L-Glutamine <=> 5-Phosphoribosylamine. 5-Phosphoribosylamine + Diphosphate + L-Glutamate <=> L-Glutamine + 5-Phospho-alpha-D-ribose 1-diphosphate + H2O (R01072, EC 2.4.2.14). Catalysed by amidophosphoribosyltransferase: CONPUDRAFT_134782.
Step 2: 5-Phosphoribosylamine <=> 5'-Phosphoribosylglycinamide. ATP + 5-Phosphoribosylamine + Glycine <=> ADP + Orthophosphate + 5'-Phosphoribosylglycinamide (R04144, EC 6.3.4.13). Catalysed by phosphoribosylamine--glycine ligase / phosphoribosylformylglycinamidine cyclo-ligase: CONPUDRAFT_69268.
Step 3: 5'-Phosphoribosylglycinamide <=> 5'-Phosphoribosyl-N-formylglycinamide. 10-Formyltetrahydrofolate + 5'-Phosphoribosylglycinamide <=> Tetrahydrofolate + 5'-Phosphoribosyl-N-formylglycinamide (R04325, EC 2.1.2.2). Catalysed by phosphoribosylglycinamide formyltransferase: CONPUDRAFT_133526.
Step 4: 5'-Phosphoribosyl-N-formylglycinamide <=> 2-(Formamido)-N1-(5'-phosphoribosyl)acetamidine. ATP + 5'-Phosphoribosyl-N-formylglycinamide + L-Glutamine + H2O <=> ADP + Orthophosphate + 2-(Formamido)-N1-(5'-phosphoribosyl)acetamidine + L-Glutamate (R04463, EC 6.3.5.3). Catalysed by phosphoribosylformylglycinamidine synthase: CONPUDRAFT_121521.
Step 5: 2-(Formamido)-N1-(5'-phosphoribosyl)acetamidine <=> Aminoimidazole ribotide. ATP + 2-(Formamido)-N1-(5'-phosphoribosyl)acetamidine <=> ADP + Orthophosphate + Aminoimidazole ribotide (R04208, EC 6.3.3.1). Catalysed by phosphoribosylamine--glycine ligase / phosphoribosylformylglycinamidine cyclo-ligase: CONPUDRAFT_69268.
Step 6: Aminoimidazole ribotide <=> 5-Carboxyamino-1-(5-phospho-D-ribosyl)imidazole. Reaction R07404. No gene is listed for this step.
Step 7: 5-Carboxyamino-1-(5-phospho-D-ribosyl)imidazole <=> 1-(5-Phospho-D-ribosyl)-5-amino-4-imidazolecarboxylate. Reaction R07405. No gene is listed for this step.
  Alternative to steps 6-7: Aminoimidazole ribotide <=> 1-(5-Phospho-D-ribosyl)-5-amino-4-imidazolecarboxylate. 1-(5-Phospho-D-ribosyl)-5-amino-4-imidazolecarboxylate <=> Aminoimidazole ribotide + CO2 (R04209, EC 4.1.1.21). Catalysed by phosphoribosylaminoimidazole carboxylase: CONPUDRAFT_164622.
Step 8: 1-(5-Phospho-D-ribosyl)-5-amino-4-imidazolecarboxylate <=> 1-(5'-Phosphoribosyl)-5-amino-4-(N-succinocarboxamide)-imidazole. Reaction R04591. No gene is listed for this step.
Step 9: 1-(5'-Phosphoribosyl)-5-amino-4-(N-succinocarboxamide)-imidazole <=> 1-(5'-Phosphoribosyl)-5-amino-4-imidazolecarboxamide. 1-(5'-Phosphoribosyl)-5-amino-4-(N-succinocarboxamide)-imidazole <=> Fumarate + 1-(5'-Phosphoribosyl)-5-amino-4-imidazolecarboxamide (R04559, EC 4.3.2.2). Catalysed by adenylosuccinate lyase: CONPUDRAFT_112690.
Step 10: 1-(5'-Phosphoribosyl)-5-amino-4-imidazolecarboxamide <=> 1-(5'-Phosphoribosyl)-5-formamido-4-imidazolecarboxamide. 10-Formyltetrahydrofolate + 1-(5'-Phosphoribosyl)-5-amino-4-imidazolecarboxamide <=> Tetrahydrofolate + 1-(5'-Phosphoribosyl)-5-formamido-4-imidazolecarboxamide (R04560, EC 2.1.2.3). Catalysed by phosphoribosylaminoimidazolecarboxamide formyltransferase / IMP cyclohydrolase: CONPUDRAFT_83379.
Step 11: 1-(5'-Phosphoribosyl)-5-formamido-4-imidazolecarboxamide <=> IMP. IMP + H2O <=> 1-(5'-Phosphoribosyl)-5-formamido-4-imidazolecarboxamide (R01127, EC 3.5.4.10). Catalysed by phosphoribosylaminoimidazolecarboxamide formyltransferase / IMP cyclohydrolase: CONPUDRAFT_83379.

Reaction sequence 51 (genes listed for only part of it)
Step 1: L-Lysine <=> N6-(L-1,3-Dicarboxypropyl)-L-lysine. N6-(L-1,3-Dicarboxypropyl)-L-lysine + NADP+ + H2O <=> L-Lysine + 2-Oxoglutarate + NADPH + H+ (R00716, EC 1.5.1.8). Catalysed by alpha-aminoadipic semialdehyde synthase: CONPUDRAFT_128756, CONPUDRAFT_147051.
Step 2: N6-(L-1,3-Dicarboxypropyl)-L-lysine <=> L-2-Aminoadipate 6-semialdehyde. N6-(L-1,3-Dicarboxypropyl)-L-lysine + NAD+ + H2O <=> L-Glutamate + L-2-Aminoadipate 6-semialdehyde + NADH + H+ (R02313, EC 1.5.1.9). Catalysed by alpha-aminoadipic semialdehyde synthase: CONPUDRAFT_128756, CONPUDRAFT_147051.
Step 3: L-2-Aminoadipate 6-semialdehyde <=> L-2-Aminoadipate. L-2-Aminoadipate 6-semialdehyde + NAD+ + H2O <=> L-2-Aminoadipate + NADH + H+ (R03102, EC 1.2.1.31). Catalysed by aldehyde dehydrogenase family 7 member A1: CONPUDRAFT_106150. Alternatively: L-2-Aminoadipate 6-semialdehyde + NADP+ + H2O <=> L-2-Aminoadipate + NADPH + H+ (R03103, EC 1.2.1.31). Catalysed by aldehyde dehydrogenase family 7 member A1: CONPUDRAFT_106150.
Step 4: L-2-Aminoadipate <=> 2-Oxoadipate. Reaction R01939 (CONPUDRAFT_140570), as in step 5 of reaction sequence 5.
Step 5: 2-Oxoadipate + Enzyme N6-(lipoyl)lysine => [Dihydrolipoyllysine-residue succinyltransferase] S-glutaryldihydrolipoyllysine. 2-Oxoadipate + Enzyme N6-(lipoyl)lysine <=> [Dihydrolipoyllysine-residue succinyltransferase] S-glutaryldihydrolipoyllysine + CO2 (R01940, EC 1.2.4.-). Catalysed by 2-oxoadipate dehydrogenase E1 component: CONPUDRAFT_107933. Alternatively: 2-Oxoadipate + Thiamin diphosphate <=> 4-Carboxy-1-hydroxybutyryl-ThPP + CO2 (R13166, EC 1.2.4.-). Catalysed by 2-oxoadipate dehydrogenase E1 component: CONPUDRAFT_107933. Then: 4-Carboxy-1-hydroxybutyryl-ThPP + Enzyme N6-(lipoyl)lysine <=> [Dihydrolipoyllysine-residue succinyltransferase] S-glutaryldihydrolipoyllysine + Thiamin diphosphate (R13167, EC 1.2.4.-). Catalysed by 2-oxoadipate dehydrogenase E1 component: CONPUDRAFT_107933.
Step 6: [Dihydrolipoyllysine-residue succinyltransferase] S-glutaryldihydrolipoyllysine => Glutaryl-CoA. Glutaryl-CoA + Enzyme N6-(dihydrolipoyl)lysine <=> CoA + [Dihydrolipoyllysine-residue succinyltransferase] S-glutaryldihydrolipoyllysine (R02571, EC 2.3.1.61). Catalysed by 2-oxoglutarate dehydrogenase E2 component (dihydrolipoamide succinyltransferase): CONPUDRAFT_83861.
  Alternative to steps 5-6: 2-Oxoadipate <=> Glutaryl-CoA. 2-Oxoadipate + CoA + NAD+ <=> Glutaryl-CoA + CO2 + NADH + H+ (R01933, EC 1.2.1.-). Catalysed by dihydrolipoyl dehydrogenase: CONPUDRAFT_93349; 2-oxoglutarate dehydrogenase E2 component (dihydrolipoamide succinyltransferase): CONPUDRAFT_83861; 2-oxoadipate dehydrogenase E1 component: CONPUDRAFT_107933.
Step 7: New starting compound: Enzyme N6-(dihydrolipoyl)lysine <=> Enzyme N6-(lipoyl)lysine. Reaction R07618 (CONPUDRAFT_93349), as in step 6 of reaction sequence 47.
Step 8: From the product of step 6: Glutaryl-CoA <=> Crotonoyl-CoA. Glutaryl-CoA + Electron-transferring flavoprotein <=> Crotonoyl-CoA + Reduced electron-transferring flavoprotein + CO2 (R02488, EC 1.3.8.6). Catalysed by glutaryl-CoA dehydrogenase: CONPUDRAFT_56764.
Step 9: Crotonoyl-CoA <=> (S)-3-Hydroxybutanoyl-CoA. Reaction R03026 (CONPUDRAFT_135940), as in step 26 of reaction sequence 45.
Step 10: (S)-3-Hydroxybutanoyl-CoA <=> Acetoacetyl-CoA. Reaction R01975. No gene is listed for this step.

Reaction sequence 52
Step 1: 1-Phosphatidyl-D-myo-inositol <=> (GlcNAc)1 (Ino-P)1. UDP-N-acetyl-D-glucosamine + 1-Phosphatidyl-D-myo-inositol <=> UDP + G00143 (R05916, EC 2.4.1.198). Catalysed by phosphatidylinositol N-acetylglucosaminyltransferase subunit A: CONPUDRAFT_170098; phosphatidylinositol N-acetylglucosaminyltransferase subunit C: CONPUDRAFT_115305; phosphatidylinositol N-acetylglucosaminyltransferase subunit P: CONPUDRAFT_60638.
Step 2: (GlcNAc)1 (Ino-P)1 <=> (GlcN)1 (Ino-P)1. G00143 + H2O <=> G00144 + Acetate (R05917, EC 3.5.1.89). Catalysed by N-acetylglucosaminylphosphatidylinositol deacetylase: CONPUDRAFT_128040.
Step 3: (GlcN)1 (Ino-P)1 <=> (GlcN)1 (Ino(acyl)-P)1. G00144 + Palmitoyl-CoA <=> G00145 + CoA (R05918, EC 2.3.-.-). Catalysed by glucosaminylphosphatidylinositol acyltransferase: CONPUDRAFT_106163.
Step 4: (GlcN)1 (Ino(acyl)-P)1 <=> (GlcN)1 (Ino(acyl)-P)1 (Man)1. Dolichyl phosphate D-mannose + G00145 <=> Dolichyl phosphate + G00146 (R05919, EC 2.4.1.-). Catalysed by GPI mannosyltransferase 1 subunit M: CONPUDRAFT_117578.
Step 5: (GlcN)1 (Ino(acyl)-P)1 (Man)1 <=> (GlcN)1 (Ino(acyl)-P)1 (Man)2. G00146 + Dolichyl phosphate D-mannose <=> G13128 + Dolichyl phosphate (R12350, EC 2.4.1.-). Catalysed by GPI mannosyltransferase 2: CONPUDRAFT_120783.
Step 6: (GlcN)1 (Ino(acyl)-P)1 (Man)2 <=> (GlcN)1 (Ino(acyl)-P)1 (Man)2 (EtN)1 (P)1. G13128 + Phosphatidylethanolamine <=> G00148 + 1,2-Diacyl-sn-glycerol (R12351, EC 2.7.-.-). Catalysed by GPI ethanolamine phosphate transferase 1: CONPUDRAFT_169781.
Step 7: (GlcN)1 (Ino(acyl)-P)1 (Man)2 (EtN)1 (P)1 <=> (GlcN)1 (Ino(acyl)-P)1 (Man)3 (EtN)1 (P)1. Dolichyl phosphate D-mannose + G00148 <=> Dolichyl phosphate + G00149 (R05922, EC 2.4.1.-). Catalysed by GPI mannosyltransferase 3: CONPUDRAFT_162248.
Step 8: (GlcN)1 (Ino(acyl)-P)1 (Man)3 (EtN)1 (P)1 <=> (GlcN)1 (Ino(acyl)-P)1 (Man)3 (EtN)2 (P)2. Phosphatidylethanolamine + G00149 <=> 1,2-Diacyl-sn-glycerol + G13044 (R08107, EC 2.7.-.-). Catalysed by GPI ethanolamine phosphate transferase 2/3 subunit F: CONPUDRAFT_144940; GPI ethanolamine phosphate transferase 3 subunit O: CONPUDRAFT_140612.
Step 9: (GlcN)1 (Ino(acyl)-P)1 (Man)3 (EtN)2 (P)2 <=> (GlcN)1 (Ino(acyl)-P)1 (Man)3 (EtN)3 (P)3. Phosphatidylethanolamine + G13044 <=> 1,2-Diacyl-sn-glycerol + G13152 (R12702, EC 2.7.-.-). Catalysed by GPI ethanolamine phosphate transferase 2/3 subunit F: CONPUDRAFT_144940.

Reaction sequence 53 (genes listed for only part of it)
Step 1: L-Leucine <=> 4-Methyl-2-oxopentanoate. L-Leucine + 2-Oxoglutarate <=> 4-Methyl-2-oxopentanoate + L-Glutamate (R01090, EC 2.6.1.42). Catalysed by branched-chain amino acid aminotransferase: CONPUDRAFT_133694, CONPUDRAFT_95052.
Step 2: 4-Methyl-2-oxopentanoate + Enzyme N6-(lipoyl)lysine => [Dihydrolipoyllysine-residue (2-methylpropanoyl)transferase] S-(3-methylbutanoyl)dihydrolipoyllysine. 4-Methyl-2-oxopentanoate + Thiamin diphosphate <=> 3-Methyl-1-hydroxybutyl-ThPP + CO2 (R07601, EC 1.2.4.4). Catalysed by 2-oxoisovalerate dehydrogenase E1 component subunit beta: CONPUDRAFT_47743. Then: 3-Methyl-1-hydroxybutyl-ThPP + Enzyme N6-(lipoyl)lysine <=> [Dihydrolipoyllysine-residue (2-methylpropanoyl)transferase] S-(3-methylbutanoyl)dihydrolipoyllysine + Thiamin diphosphate (R07602, EC 1.2.4.4). Catalysed by 2-oxoisovalerate dehydrogenase E1 component subunit beta: CONPUDRAFT_47743.
Step 3: [Dihydrolipoyllysine-residue (2-methylpropanoyl)transferase] S-(3-methylbutanoyl)dihydrolipoyllysine <=> 3-Methylbutanoyl-CoA + Enzyme N6-(dihydrolipoyl)lysine. 3-Methylbutanoyl-CoA + Enzyme N6-(dihydrolipoyl)lysine <=> CoA + [Dihydrolipoyllysine-residue (2-methylpropanoyl)transferase] S-(3-methylbutanoyl)dihydrolipoyllysine (R04097, EC 2.3.1.168). Catalysed by 2-oxoisovalerate dehydrogenase E2 component (dihydrolipoyl transacylase): CONPUDRAFT_133657.
Step 4: Enzyme N6-(dihydrolipoyl)lysine <=> Enzyme N6-(lipoyl)lysine. Reaction R07618 (CONPUDRAFT_93349), as in step 6 of reaction sequence 47.
Step 5: From the product of step 3: 3-Methylbutanoyl-CoA <=> 3-Methylcrotonyl-CoA. 3-Methylbutanoyl-CoA + FAD <=> 3-Methylcrotonyl-CoA + FADH2 (R04095, EC 1.3.8.4, 1.3.8.7). Catalysed by acyl-CoA dehydrogenase: CONPUDRAFT_103203; isovaleryl-CoA dehydrogenase: CONPUDRAFT_117077.
Step 6: 3-Methylcrotonyl-CoA <=> 3-Methylglutaconyl-CoA. ATP + 3-Methylcrotonyl-CoA + HCO3- <=> ADP + Orthophosphate + 3-Methylglutaconyl-CoA (R04138, EC 6.4.1.4). Catalysed by 3-methylcrotonyl-CoA carboxylase alpha subunit: CONPUDRAFT_161778; 3-methylcrotonyl-CoA carboxylase beta subunit: CONPUDRAFT_54312.
Step 7: 3-Methylglutaconyl-CoA <=> (S)-3-Hydroxy-3-methylglutaryl-CoA. Reaction R02085. No gene is listed for this step.
Step 8: (S)-3-Hydroxy-3-methylglutaryl-CoA <=> Acetoacetate. (S)-3-Hydroxy-3-methylglutaryl-CoA <=> Acetyl-CoA + Acetoacetate (R01360, EC 4.1.3.4). Catalysed by hydroxymethylglutaryl-CoA lyase: CONPUDRAFT_126456.

Reaction sequence 54 (genes listed for only part of it)
Step 1: D-Ribulose 1,5-bisphosphate <=> 2-Phosphoglycolate + 3-Phospho-D-glycerate. Reaction R03140. No gene is listed for this step.
Step 2: 2-Phosphoglycolate <=> Glycolate. Reaction R01334. No gene is listed for this step.
Step 3: Glycolate + Oxygen <=> Glyoxylate + Hydrogen peroxide. Reaction R00475. No gene is listed for this step.
Step 4: Hydrogen peroxide => Oxygen. 2 Hydrogen peroxide <=> Oxygen + 2 H2O (R00009, EC 1.11.1.6). Catalysed by catalase: CONPUDRAFT_133881, CONPUDRAFT_83279, CONPUDRAFT_85220.

This pathway is Metabolic pathways - Coniophora puteana.
KEGG pathway cput01100
